SRR9219958.asm1 (Gibbons-Lab/2021_microbiome_course_data): Alternate Carbon, Levulinate Metabolism
Organism: an organism or community that the file does not name
7 reactions and 1 gene.
The model file names no subsystems; reactions are grouped by the subsystem or pathway that their identifiers have in BiGG, VMH, KEGG or MetaCyc, so a group may be only a fragment of its pathway.

- 4 Oxopentanoate + ATP + CoA -> 4 Oxopentanoyl CoA + AMP + Diphosphate in the cytosol. Levulinate CoA ligase, no gene assigned.
- 4 Oxopentanoyl CoA + H+ + NADH -> 4 Hydroxypentanoyl CoA + NAD+ in the cytosol. 4 Oxopentanoyl CoA 4 dehydrogenase (NAD), encoded by k141_161_8.
- 4 Hydroxypentanoyl CoA + ATP -> 4 Phosphooxypentanoyl CoA + ADP + H+ in the cytosol. 4 Hydroxypentanoyl CoA kinase, no gene assigned.
- 4 Phosphooxypentanoyl CoA -> 3 Pentenoyl CoA + Phosphate in the cytosol. 4 (Phosphooxy pentanoyl CoA mutase, no gene assigned.
- 3 Pentenoyl CoA <-> 2 Pentenoyl CoA in the cytosol. 4 (Phosphooxy pentanoyl CoA mutase, no gene assigned.
- 2 Pentenoyl CoA + H2O -> 3-Hydroxypentoyl-CoA in the cytosol. 4 (Phosphooxy pentanoyl CoA mutase, no gene assigned.
- 4 Oxopentanoyl CoA + H+ + NADPH -> 4 Hydroxypentanoyl CoA + NADP+ in the cytosol. 4 Oxopentanoyl CoA 4 dehydrogenase (NADP), encoded by k141_161_8.